Others in Salmonella enterica subsp enterica serovar Hadar str 2012K 0272
Subsystem of AGORA2 Salmonella enterica subsp enterica serovar Hadar str 2012K 0272, a genome-scale metabolic model of Salmonella enterica subsp enterica serovar Hadar str 2012K 0272, version 2.01. It holds 8 reactions and 11 genes.

reaction | equation | compartment | EC | gene rule | PMID
CRNCDH: Carnityl-CoA dehydratse | L-Carnitinyl-CoA <-> crotonobetainyl-CoA + H2O | cytosol | 4.2.1.149 | L092_RS0120130 or WP_000004383.1 | -
DHBS: 2,3-dihydroxybenzoate adenylate synthase | 2,3-Dihydroxybenzoate + ATP + H+ -> (2,3-Dihydroxybenzoyl)adenylate + Diphosphate | cytosol | 2.7.7.58 | L092_RS0122710 | -
MALDC: Malonate decarboxylase | Malonate + H+ -> Acetate + CO2 | cytosol | 4.1.1.89 | WP_000679050.1 and unknown genes | -
PARGIH: Protein arginine iminohydrolase | L-Arginyl-Protein + H2O + H+ <-> Ammonium + Protein L-citrulline | cytosol | - | L092_RS0123095 | -
PRODTHLOX: NADPH protein-disulfide oxidoreductase | NADP+ + Protein dithiol <-> H+ + NADPH + Protein disulfide | cytosol | - | L092_RS0105040 | -
TCBO: Tricarballylate oxidase | Ubiquinone-8 + Tricarballylate -> cis-Aconitate + Ubiquinol-8 | cytosol | - | L092_RS0115190 and L092_RS0115185 | -
TPRDPCOAS: triphosphoribosyl-dephospho-CoA synthase | ATP + Dephospho-CoA + H+ <-> Adenine + 2-(5-triphosphoribosyl)-3-dephospho-CoA | cytosol | - | WP_000706208.1 or L092_RS0116540 | -
TRDOXOX: Peptide-methionine thioredoxin-disulfide S-oxidoreductase | H2O + Peptide-L-methionine + Oxidized thioredoxin <-> Peptide-L-methionine (R)-S-oxide + Reduced thioredoxin | cytosol | - | L092_RS0110060 | -

Genes: L092_RS0120130, WP_000004383.1, L092_RS0122710, WP_000679050.1, L092_RS0123095, L092_RS0105040, L092_RS0115190, L092_RS0115185, WP_000706208.1, L092_RS0116540, L092_RS0110060